Cardiolipin Biosynthesis CL(i-13:0/i-13:0/18:2(9Z,11Z)/i-16:0) (SMP0057216, PW058137)

Organism: Homo sapiens
Category: Disease

Summary
Cardiolipin (CL) is an important component of the inner mitochondrial membrane where it constitutes about 20% of the total lipid composition. It is essential for the optimal function of numerous enzymes that are involved in mitochondrial energy metabolism. (Wikipedia) Cardiolipin biosynthesis occurs mainly in the mitochondria, but there also exists an alternative synthesis route for CDP-diacylglycerol that takes place in the endoplasmic reticulum. This second route may supplement this pathway. All membrane-localized enzymes are coloured dark green in the image. First, dihydroxyacetone phosphate (or glycerone phosphate) from glycolysis is used by the cytosolic enzyme glycerol-3-phosphate dehydrogenase [NAD(+)] to synthesize sn-glycerol 3-phosphate. Second, the mitochondrial outer membrane enzyme glycerol-3-phosphate acyltransferase esterifies an acyl-group to the sn-1 position of sn-glycerol 3-phosphate to form 1-acyl-sn-glycerol 3-phosphate (lysophosphatidic acid or LPA). Third, the enzyme 1-acyl-sn-glycerol-3-phosphate acyltransferase converts LPA into phosphatidic acid (PA or 1,2-diacyl-sn-glycerol 3-phosphate) by esterifying an acyl-group to the sn-2 position of the glycerol backbone. PA is then transferred to the inner mitochondrial membrane to continue cardiolipin synthesis. Fourth, magnesium-dependent phosphatidate cytidylyltransferase catalyzes the conversion of PA into CDP-diacylglycerol. Fifth, CDP-diacylglycerol--glycerol-3-phosphate 3-phosphatidyltransferase synthesizes phosphatidylglycerophosphate (PGP). Sixth, phosphatidylglycerophosphatase and protein-tyrosine phosphatase dephosphorylates PGP to form phosphatidylglycerol (PG). Last, cardiolipin synthase catalyzes the synthesis of cardiolipin by transferring a phosphatidyl group from a second CDP-diacylglycerol to PG. It requires a divalent metal cation cofactor. Newly synthesized cardiolipins undergo remodeling, a process carried out by the enzyme tafazzin. A mutated tafazzin gene disrupts this post-synthetic remodeling and causes Barth syndrome (BTHS), an X-linked human disease (PMID: 16973164). BTHS patients seem to lack acyl specificity and consequently, many potential cardiolipin species can exist (PMID: 16226238).

Steps
1. NADH + Dihydroxyacetone phosphate + Hydrogen Ion => NAD + Glycerol 3-phosphate; catalysed by Glycerol-3-phosphate dehydrogenase [NAD(+)], cytoplasmic (GPD1)
2. Isotridecanoyl-CoA + Glycerol 3-phosphate => Coenzyme A + LPA(i-13:0/0:0); catalysed by Glycerol-3-phosphate acyltransferase 1, mitochondrial (GPAM)
3. LPA(i-13:0/0:0) + Isotridecanoyl-CoA => Coenzyme A + PA(i-13:0/i-13:0); catalysed by 1-acyl-sn-glycerol-3-phosphate acyltransferase epsilon (AGPAT5)
4. Cytidine triphosphate + PA(i-13:0/i-13:0) => CDP-DG(i-13:0/i-13:0) + Pyrophosphate; catalysed by Phosphatidate cytidylyltransferase 2 (CDS2); EC 2.7.7.41
5. CDP-DG(i-13:0/i-13:0) + Glycerol 3-phosphate => Cytidine monophosphate + PGP(i-13:0/i-13:0); catalysed by CDP-diacylglycerol--glycerol-3-phosphate 3-phosphatidyltransferase, mitochondrial (PGS1); EC 2.7.8.5
6. Water + PGP(i-13:0/i-13:0) => Phosphate + PG(i-13:0/i-13:0); catalysed by Phosphatidylglycerophosphatase and protein-tyrosine phosphatase 1 (PTPMT1)
7. CDP-DG(18:2(9Z,11Z)/i-16:0) + PG(i-13:0/i-13:0) => Cytidine monophosphate + CL(i-13:0/i-13:0/18:2(9Z,11Z)/i-16:0); catalysed by Cardiolipin synthase (CRLS1)

Linked pathways
Glycolysis via Dihydroxyacetone phosphate

Proteins
Phosphatidate cytidylyltransferase 2 (CDS2, O95674); Cardiolipin synthase (CRLS1, Q9UJA2); CDP-diacylglycerol--glycerol-3-phosphate 3-phosphatidyltransferase, mitochondrial (PGS1, Q32NB8); Glycerol-3-phosphate acyltransferase 1, mitochondrial (GPAM, Q9HCL2); Glycerol-3-phosphate dehydrogenase [NAD(+)], cytoplasmic (GPD1, P21695); Phosphatidylglycerophosphatase and protein-tyrosine phosphatase 1 (PTPMT1, Q8WUK0); 1-acyl-sn-glycerol-3-phosphate acyltransferase epsilon (AGPAT5, Q9NUQ2)

Metabolites
CDP-DG(18:2(9Z,11Z)/i-16:0); CDP-DG(i-13:0/i-13:0); CL(i-13:0/i-13:0/18:2(9Z,11Z)/i-16:0); Coenzyme A; Cytidine monophosphate; Cytidine triphosphate; Dihydroxyacetone phosphate; Glycerol 3-phosphate; Hydrogen Ion; Isotridecanoyl-CoA; LPA(i-13:0/0:0); NAD; NADH; PA(i-13:0/i-13:0); PG(i-13:0/i-13:0); PGP(i-13:0/i-13:0); Phosphate; Pyrophosphate; Water

References
PMID 16678169, PMID 21173190, PMID 22409430, PMID 18238778, PMID 16460752, PMID 24549054, PMID 7772607, PMID 14702039, PMID 17974005